One subsystem of SRR9220801.asm1 (Gibbons-Lab/2021_microbiome_course_data), a genome-scale metabolic model of an organism or community that the file does not name: 283 reactions and 12 genes (part 2 of 2).
The model file names no subsystems; reactions are grouped by the subsystem or pathway that their identifiers have in BiGG, VMH, KEGG or MetaCyc, so a group may be only a fragment of its pathway.

reaction | equation | compartment | EC | gene rule | PMID
Glyceraldehyde transport via diffusion (extracellular to periplasm) | D-Glyceraldehyde [extracellular space] <-> D-Glyceraldehyde [periplasm] | several | - | k141_115_25 or k141_151_21 or k141_152_67 or k141_267_1 or k141_299_20 | -
Glycine betaine transport via diffusion (extracellular to periplasm) | Glycine betaine [extracellular space] <-> Glycine betaine [periplasm] | several | - | k141_115_25 or k141_151_21 or k141_152_67 or k141_267_1 or k141_299_20 | -
Glycerol-2-phosphate transport via diffusion (extracellular to periplasm) | Glycerol 2-phosphate [extracellular space] <-> Glycerol 2-phosphate [periplasm] | several | - | k141_115_25 or k141_151_21 or k141_152_67 or k141_267_1 or k141_299_20 | -
Glycerol-3-phosphate transport via diffusion (extracellular to periplasm) | Glycerol 3-phosphate [extracellular space] <-> Glycerol 3-phosphate [periplasm] | several | - | k141_115_25 or k141_151_21 or k141_152_67 or k141_267_1 or k141_299_20 | -
D-glycerate transport via diffusion (extracellular to periplasm) | (R)-Glycerate [extracellular space] <-> (R)-Glycerate [periplasm] | several | - | k141_115_25 or k141_151_21 or k141_152_67 or k141_267_1 or k141_299_20 | -
Glycolate transport via diffusion (extracellular to periplasm) | Glycolate [extracellular space] <-> Glycolate [periplasm] | several | - | k141_115_25 or k141_151_21 or k141_152_67 or k141_267_1 or k141_299_20 | -
Glycerol transport via diffusion (extracellular to periplasm) | Glycerol [extracellular space] <-> Glycerol [periplasm] | several | - | k141_115_25 or k141_151_21 or k141_152_67 or k141_267_1 or k141_299_20 | -
Glycine transport via diffusion (extracellular to periplasm) | Glycine [extracellular space] <-> Glycine [periplasm] | several | - | k141_115_25 or k141_151_21 or k141_152_67 or k141_267_1 or k141_299_20 | -
GMP transport via diffusion (extracellular to periplasm) | GMP [extracellular space] <-> GMP [periplasm] | several | - | k141_115_25 or k141_151_21 or k141_152_67 or k141_267_1 or k141_299_20 | -
Guanosine transport via diffusion (extracellular to periplasm) | Guanosine [extracellular space] <-> Guanosine [periplasm] | several | - | k141_115_25 or k141_151_21 or k141_152_67 or k141_267_1 or k141_299_20 | -
Glutathione transport via diffusion (extracellular to periplasm) | Reduced glutathione [extracellular space] <-> Reduced glutathione [periplasm] | several | - | k141_115_25 or k141_151_21 or k141_152_67 or k141_267_1 or k141_299_20 | -
GTP transport via diffusion (extracellular to periplasm) | GTP [extracellular space] <-> GTP [periplasm] | several | - | k141_115_25 or k141_151_21 or k141_152_67 or k141_267_1 or k141_299_20 | -
Hydrogen peroxide transport via diffusion (external) | Hydrogen peroxide [extracellular space] <-> Hydrogen peroxide [periplasm] | several | - | k141_115_25 or k141_151_21 or k141_152_67 or k141_267_1 or k141_299_20 (can also be spontaneous) | -
H2O transport via diffusion (extracellular to periplasm) | H2O [extracellular space] <-> H2O [periplasm] | several | - | k141_115_25 or k141_151_21 or k141_152_67 or k141_245_169 or k141_267_1 or k141_299_20 or k141_48_55 (can also be spontaneous) | -
H2s transport via diffusion (extracellular to periplasm) | Hydrogen sulfide [extracellular space] <-> Hydrogen sulfide [periplasm] | several | - | k141_115_25 or k141_151_21 or k141_152_67 or k141_267_1 or k141_299_20 | -
Hydrogen transport via diffusion (extracellular to periplasm) | Hydrogen [extracellular space] <-> Hydrogen [periplasm] | several | - | k141_115_25 or k141_151_21 or k141_152_67 or k141_267_1 or k141_299_20 or (k141_109_7 and k141_245_154) | -
3-hydroxycinnamic acid transport via diffusion (extracellular to periplasm) | 3-hydroxycinnamic acid [extracellular space] <-> 3-hydroxycinnamic acid [periplasm] | several | - | k141_115_25 or k141_151_21 or k141_152_67 or k141_267_1 or k141_299_20 | -
Mercury (Hg+2) transport via diffusion (extracellular to periplasm) | Mercury charged 2 [extracellular space] <-> Mercury charged 2 [periplasm] | several | - | k141_115_25 or k141_151_21 or k141_152_67 or k141_267_1 or k141_299_20 | -
L-histidine transport via diffusion (extracellular to periplasm) | L-Histidine [extracellular space] <-> L-Histidine [periplasm] | several | - | k141_115_25 or k141_151_21 or k141_152_67 or k141_267_1 or k141_299_20 | -
L-homoserine transport via diffusion (extracellular to periplasm) | L-Homoserine [extracellular space] <-> L-Homoserine [periplasm] | several | - | k141_115_25 or k141_151_21 or k141_152_67 or k141_267_1 or k141_299_20 | -
3-(3-hydroxyphenyl)propionate transport via diffusion (extracellular to periplasm) | 3-(3-hydroxy-phenyl)propionate [extracellular space] <-> 3-(3-hydroxy-phenyl)propionate [periplasm] | several | - | k141_115_25 or k141_151_21 or k141_152_67 or k141_267_1 or k141_299_20 | -
Hexanoate transport via diffusion (extracellular to periplasm) | Hexanoate (n-C6:0) [extracellular space] <-> Hexanoate (n-C6:0) [periplasm] | several | - | k141_115_25 or k141_151_21 or k141_152_67 or k141_267_1 or k141_299_20 | -
Hypoxanthine transport via diffusion (extracellular to periplasm) | Hypoxanthine [extracellular space] <-> Hypoxanthine [periplasm] | several | - | k141_115_25 or k141_151_21 or k141_152_67 or k141_267_1 or k141_299_20 | -
Proton transport via diffusion (extracellular to periplasm) | H+ [extracellular space] <-> H+ [periplasm] | several | - | k141_115_25 or k141_151_21 or k141_152_67 or k141_267_1 or k141_299_20 | -
Citrate transport via diffusion extracellular to periplasm | Isocitrate [extracellular space] <-> Isocitrate [periplasm] | several | - | k141_115_25 or k141_151_21 or k141_267_1 or k141_299_20 | -
L-idonate transport via diffusion (extracellular to periplasm) | L-Idonate [extracellular space] <-> L-Idonate [periplasm] | several | - | k141_115_25 or k141_151_21 or k141_152_67 or k141_267_1 or k141_299_20 | -
L-isoleucine transport via diffusion (extracellular to periplasm) | L-Isoleucine [extracellular space] <-> L-Isoleucine [periplasm] | several | - | k141_115_25 or k141_151_21 or k141_152_67 or k141_267_1 or k141_299_20 | -
IMP transport via diffusion (extracellular to periplasm) | IMP [extracellular space] <-> IMP [periplasm] | several | - | k141_115_25 or k141_151_21 or k141_152_67 or k141_267_1 or k141_299_20 | -
Indole transport via diffusion (extracellular to periplasm) | Indole [extracellular space] <-> Indole [periplasm] | several | - | k141_115_25 or k141_151_21 or k141_152_67 or k141_267_1 or k141_299_20 | -
Inositol transport via diffusion (extracellular to periplasm) | Myo-Inositol [extracellular space] <-> Myo-Inositol [periplasm] | several | - | k141_115_25 or k141_151_21 or k141_152_67 or k141_267_1 or k141_299_20 | -
Isethionate transport via diffusion (extracellular to periplasm) | Isethionic acid [extracellular space] <-> Isethionic acid [periplasm] | several | - | k141_115_25 or k141_151_21 or k141_152_67 or k141_267_1 or k141_299_20 | -
Potassium transport via diffusion (extracellular to periplasm) | Potassium [extracellular space] <-> Potassium [periplasm] | several | - | k141_115_25 or k141_151_21 or k141_152_67 or k141_267_1 or k141_299_20 | -
L-alanyl-D-glutamate transport via diffusion (extracellular to periplasm) | L-alanine-D-glutamate [extracellular space] <-> L-alanine-D-glutamate [periplasm] | several | - | k141_115_25 or k141_151_21 or k141_267_1 or k141_299_20 | -
L-alanyl-L-glutamate transport via diffusion (extracellular to periplasm) | L-alanine-L-glutamate [extracellular space] <-> L-alanine-L-glutamate [periplasm] | several | - | k141_115_25 or k141_151_21 or k141_267_1 or k141_299_20 | -
Lactose transport via diffusion (extracellular to periplasm) | Lactose [extracellular space] <-> Lactose [periplasm] | several | - | k141_115_25 or k141_151_21 or k141_152_67 or k141_267_1 or k141_299_20 | -
L-leucine transport via diffusion (extracellular to periplasm) | L-Leucine [extracellular space] <-> L-Leucine [periplasm] | several | - | k141_115_25 or k141_151_21 or k141_152_67 or k141_267_1 or k141_299_20 | -
Lipoate transport via diffusion (extracellular to periplasm) | Lipoate [extracellular space] <-> Lipoate [periplasm] | several | - | k141_115_25 or k141_151_21 or k141_267_1 or k141_299_20 | -
L-lysine transport via diffusion (extracellular to periplasm) | L-Lysine [extracellular space] <-> L-Lysine [periplasm] | several | - | k141_115_25 or k141_151_21 or k141_152_67 or k141_267_1 or k141_299_20 | -
L-Lyxose transport via diffusion (extracellular to periplasm) | L-Lyxose [extracellular space] <-> L-Lyxose [periplasm] | several | - | k141_115_25 or k141_151_21 or k141_152_67 or k141_267_1 or k141_299_20 | -
L-lactate transport via diffusion (extracellular to periplasm) | L-Lactate [extracellular space] <-> L-Lactate [periplasm] | several | - | k141_115_25 or k141_151_21 or k141_152_67 or k141_267_1 or k141_299_20 | -
D-Malate transport via diffusion (extracellular to periplasm) | D-Malate [extracellular space] <-> D-Malate [periplasm] | several | - | k141_115_25 or k141_151_21 or k141_152_67 or k141_267_1 or k141_299_20 | -
Malate transport via diffusion (extracellular to periplasm) | L-Malate [extracellular space] <-> L-Malate [periplasm] | several | - | k141_115_25 or k141_151_21 or k141_152_67 or k141_267_1 or k141_299_20 | -
Mannose 6-phosphate transport via diffusion (extracellular to periplasm) | D-Mannose 6-phosphate [extracellular space] <-> D-Mannose 6-phosphate [periplasm] | several | - | k141_115_25 or k141_151_21 or k141_152_67 or k141_267_1 or k141_299_20 | -
2-O-alpha-mannosyl-D-glycerate transport via diffusion (extracellular to periplasm) | 2(alpha-D-Mannosyl)-D-glycerate [extracellular space] <-> 2(alpha-D-Mannosyl)-D-glycerate [periplasm] | several | - | k141_115_25 or k141_151_21 or k141_152_67 or k141_267_1 or k141_299_20 | -
D-mannose transport via diffusion (extracellular to periplasm) | D-Mannose [extracellular space] <-> D-Mannose [periplasm] | several | - | k141_115_25 or k141_151_21 or k141_152_67 or k141_267_1 or k141_299_20 | -
Melibiose transport via diffusion (extracellular to periplasm) | Melibiose [extracellular space] <-> Melibiose [periplasm] | several | - | k141_115_25 or k141_151_21 or k141_152_67 or k141_267_1 or k141_299_20 | -
Methanol transport via diffusion (extracellular to periplasm) | Methanol [extracellular space] <-> Methanol [periplasm] | several | - | k141_115_25 or k141_151_21 or k141_267_1 or k141_299_20 (can also be spontaneous) | -
D-methionine transport via diffusion (extracellular to periplasm) | D-Methionine [extracellular space] <-> D-Methionine [periplasm] | several | - | k141_115_25 or k141_151_21 or k141_152_67 or k141_267_1 or k141_299_20 | -
L-methionine S-oxide diffusion (extracellular) | L-Methionine Sulfoxide [extracellular space] <-> L-Methionine Sulfoxide [periplasm] | several | - | k141_115_25 or k141_151_21 or k141_152_67 or k141_267_1 or k141_299_20 | -
L-methionine R-oxide diffusion (extracellular) | L-methionine-R-sulfoxide [extracellular space] <-> L-methionine-R-sulfoxide [periplasm] | several | - | k141_115_25 or k141_151_21 or k141_152_67 or k141_267_1 or k141_299_20 | -
L-methionine transport via diffusion (extracellular to periplasm) | L-Methionine [extracellular space] <-> L-Methionine [periplasm] | several | - | k141_115_25 or k141_151_21 or k141_152_67 or k141_267_1 or k141_299_20 | -
Magnesium (Mg+2) transport via diffusion (extracellular to periplasm) | Magnesium [extracellular space] <-> Magnesium [periplasm] | several | - | k141_115_25 or k141_151_21 or k141_152_67 or k141_267_1 or k141_299_20 | -
S-methyl-L-methionine transport via diffusion (extracellular to periplasm) | S-Methyl-L-methionine [extracellular space] <-> S-Methyl-L-methionine [periplasm] | several | - | k141_115_25 or k141_151_21 or k141_152_67 or k141_267_1 or k141_299_20 | -
Mannitol transport via diffusion (extracellular to periplasm) | D-Mannitol [extracellular space] <-> D-Mannitol [periplasm] | several | - | k141_115_25 or k141_151_21 or k141_152_67 or k141_267_1 or k141_299_20 | -
Manganese (Mn+2) transport via diffusion (extracellular to periplasm) | Manganese [extracellular space] <-> Manganese [periplasm] | several | - | k141_115_25 or k141_151_21 or k141_152_67 or k141_267_1 or k141_299_20 | -
Molybdate transport via diffusion (extracellular to periplasm) | Molybdate [extracellular space] <-> Molybdate [periplasm] | several | - | k141_115_25 or k141_151_21 or k141_152_67 or k141_267_1 or k141_299_20 | -
Methanesulfonate transport via diffusion (extracellular to periplasm) | Methanesulfonate [extracellular space] <-> Methanesulfonate [periplasm] | several | - | k141_115_25 or k141_151_21 or k141_152_67 or k141_267_1 or k141_299_20 | -
Nitrious oxide transport via diffusion (extracellular to periplasm) | Nitrous oxide [extracellular space] <-> Nitrous oxide [periplasm] | several | - | k141_115_25 or k141_151_21 or k141_152_67 or k141_267_1 or k141_299_20 | -
Nicotinic acid transport via diffusion (extracellular to periplasm) | Nicotinate [extracellular space] <-> Nicotinate [periplasm] | several | - | k141_115_25 or k141_151_21 or k141_152_67 or k141_267_1 or k141_299_20 | -
Sodium transport via diffusion (extracellular to periplasm) | Sodium [extracellular space] <-> Sodium [periplasm] | several | - | k141_115_25 or k141_151_21 or k141_152_67 or k141_267_1 or k141_299_20 | -
Ammonia transport via diffusion (extracellular to periplasm) | Ammonium [extracellular space] <-> Ammonium [periplasm] | several | - | k141_115_25 or k141_151_21 or k141_152_67 or k141_267_1 or k141_299_20 (can also be spontaneous) | -
Nickel transport via diffusion (extracellular to periplasm) | Nickel [extracellular space] <-> Nickel [periplasm] | several | - | k141_115_25 or k141_151_21 or k141_152_67 or k141_267_1 or k141_299_20 | -
NMN transport via diffusion (extracellular to periplasm) | NMN [extracellular space] <-> NMN [periplasm] | several | - | k141_115_25 or k141_151_21 or k141_152_67 or k141_267_1 or k141_299_20 | -
Nitrite transport via diffusion (extracellular to periplasm) | Nitrite [extracellular space] <-> Nitrite [periplasm] | several | - | k141_115_25 or k141_151_21 or k141_152_67 or k141_267_1 or k141_299_20 | -
Nitrate transport via diffusion (extracellular to periplasm) | Nitrate [extracellular space] <-> Nitrate [periplasm] | several | - | k141_115_25 or k141_151_21 or k141_152_67 or k141_267_1 or k141_299_20 | -
Nitric oxide transport via diffusion (extracellular to periplasm) | Nitric oxide [extracellular space] <-> Nitric oxide [periplasm] | several | - | k141_115_25 or k141_151_21 or k141_152_67 or k141_267_1 or k141_299_20 | -
Superoxide anion transport via diffusion (extracellular to periplasm) | Superoxide anion [extracellular space] <-> Superoxide anion [periplasm] | several | - | k141_115_25 or k141_151_21 or k141_152_67 or k141_267_1 or k141_299_20 | -
Oxygen transport via diffusion (extracellular to periplasm) | O2 [extracellular space] <-> O2 [periplasm] | several | - | k141_115_25 or k141_151_21 or k141_152_67 or k141_267_1 or k141_299_20 (can also be spontaneous) | -
Oxaloacetate transport via diffusion extracellular to periplasm | Oxaloacetate [extracellular space] <-> Oxaloacetate [periplasm] | several | 5.3.2.2 | k141_115_25 or k141_151_21 or k141_267_1 or k141_299_20 | -
Octanoate transport via diffusion (extracellular to periplasm) | Octanoate (n-C8:0) [extracellular space] <-> Octanoate (n-C8:0) [periplasm] | several | - | k141_115_25 or k141_151_21 or k141_152_67 or k141_267_1 or k141_299_20 | -
Ornithine transport via diffusion (extracellular to periplasm) | Ornithine [extracellular space] <-> Ornithine [periplasm] | several | - | k141_115_25 or k141_151_21 or k141_152_67 or k141_267_1 or k141_299_20 | -
Orotate transport via diffusion (extracellular to periplasm) | Orotate [extracellular space] <-> Orotate [periplasm] | several | - | k141_115_25 or k141_151_21 or k141_152_67 or k141_267_1 or k141_299_20 | -
Phenethylacetaldehyde transport via diffusion (extracellular to periplasm) | Phenylacetaldehyde [extracellular space] <-> Phenylacetaldehyde [periplasm] | several | - | k141_115_25 or k141_151_21 or k141_152_67 or k141_267_1 or k141_299_20 | -
Phenethylamine transport via diffusion (extracellular to periplasm) | Phenethylamine [extracellular space] <-> Phenethylamine [periplasm] | several | - | k141_115_25 or k141_151_21 or k141_152_67 or k141_267_1 or k141_299_20 | -
Phosphoenolpyruvate transport via diffusion extracellular to periplasm | Phosphoenolpyruvate [extracellular space] <-> Phosphoenolpyruvate [periplasm] | several | - | k141_115_25 or k141_151_21 or k141_267_1 or k141_299_20 | -
L-phenylalanine transport via diffusion (extracellular to periplasm) | L-Phenylalanine [extracellular space] <-> L-Phenylalanine [periplasm] | several | - | k141_115_25 or k141_151_21 or k141_152_67 or k141_267_1 or k141_299_20 | -
Phosphate transport via diffusion (extracellular to periplasm) | Phosphate [extracellular space] <-> Phosphate [periplasm] | several | - | k141_115_25 or k141_151_21 or k141_152_67 or k141_267_1 or k141_299_20 | -
Pantothenate transport via diffusion (extracellular to periplasm) | (R)-Pantothenate [extracellular space] <-> (R)-Pantothenate [periplasm] | several | - | k141_115_25 or k141_151_21 or k141_152_67 or k141_267_1 or k141_299_20 | -
Propanal transport via diffusion (extracellular to periplasm) | Propanal [extracellular space] <-> Propanal [periplasm] | several | - | k141_115_25 or k141_151_21 or k141_152_67 or k141_267_1 or k141_299_20 | -
Propionate transport via diffusion | Propionate (n-C3:0) [extracellular space] <-> Propionate (n-C3:0) [periplasm] | several | - | k141_115_25 or k141_151_21 or k141_152_67 or k141_267_1 or k141_299_20 | -
3-phenylpropionate transport via diffusion (extracellular to periplasm) | Phenylpropanoate [extracellular space] <-> Phenylpropanoate [periplasm] | several | - | k141_115_25 or k141_151_21 or k141_152_67 or k141_267_1 or k141_299_20 | -
Phosphonate transport via diffusion (extracellular to periplasm) | Phosphonate [extracellular space] <-> Phosphonate [periplasm] | several | - | k141_115_25 or k141_151_21 or k141_152_67 or k141_267_1 or k141_299_20 | -
L-Prolinylglycine transport via diffusion (extracellular to periplasm) | L-Prolinylglycine [extracellular space] <-> L-Prolinylglycine [periplasm] | several | - | k141_115_25 or k141_151_21 or k141_152_67 or k141_267_1 or k141_299_20 | -
L-proline transport via diffusion (extracellular to periplasm) | L-Proline [extracellular space] <-> L-Proline [periplasm] | several | - | k141_115_25 or k141_151_21 or k141_152_67 or k141_267_1 or k141_299_20 | -
Phospho-L-serine transport via diffusion (extracellular to periplasm) | O-Phospho-L-serine [extracellular space] <-> O-Phospho-L-serine [periplasm] | several | - | k141_115_25 or k141_151_21 or k141_152_67 or k141_267_1 or k141_299_20 | -
Pseudouridine transport via diffusion (extracellular to periplasm) | Pseudouridine [extracellular space] <-> Pseudouridine [periplasm] | several | - | k141_115_25 or k141_151_21 or k141_267_1 or k141_299_20 | -
Putrescine transport via diffusion (extracellular to periplasm) | Putrescine [extracellular space] <-> Putrescine [periplasm] | several | - | k141_115_25 or k141_151_21 or k141_152_67 or k141_267_1 or k141_299_20 | -
Pyridoxamine transport via diffusion (extracellular) | Pyridoxamine [extracellular space] <-> Pyridoxamine [periplasm] | several | - | k141_115_25 or k141_151_21 or k141_267_1 or k141_299_20 | -
Pyridoxine transport via diffusion (extracellular) | Pyridoxine [extracellular space] <-> Pyridoxine [periplasm] | several | - | k141_115_25 or k141_151_21 or k141_267_1 or k141_299_20 | -
Pyridoxal transport via diffusion (extracellular) | Pyridoxal [extracellular space] <-> Pyridoxal [periplasm] | several | - | k141_115_25 or k141_151_21 or k141_267_1 or k141_299_20 | -
Pyruvate transport via diffusion (extracellular to periplasm) | Pyruvate [extracellular space] <-> Pyruvate [periplasm] | several | - | k141_115_25 or k141_151_21 or k141_152_67 or k141_267_1 or k141_299_20 | -
Quinate transport via diffusion (extracellular to periplasm) | Quinate [extracellular space] <-> Quinate [periplasm] | several | - | k141_115_25 or k141_151_21 or k141_267_1 or k141_299_20 | -
Ribose 5-phosphate transport via diffusion (extracellular to periplasm) | Alpha-D-Ribose 5-phosphate [extracellular space] <-> Alpha-D-Ribose 5-phosphate [periplasm] | several | - | k141_115_25 or k141_151_21 or k141_152_67 or k141_267_1 or k141_299_20 | -
Raffinose transport transport via diffusion extracellular to periplasm | Raffinose [extracellular space] <-> Raffinose [periplasm] | several | - | k141_115_25 or k141_151_21 or k141_267_1 or k141_299_20 | -
Ribose transport via diffusion (extracellular to periplasm) | D-Ribose [extracellular space] <-> D-Ribose [periplasm] | several | - | k141_115_25 or k141_151_21 or k141_152_67 or k141_267_1 or k141_299_20 | -
L-rhamnose transport via diffusion (extracellular to periplasm) | L-Rhamnose [extracellular space] <-> L-Rhamnose [periplasm] | several | - | k141_115_25 or k141_151_21 or k141_152_67 or k141_267_1 or k141_299_20 | -
D-sorbitol transport via diffusion (extracellular to periplasm) | D-Sorbitol [extracellular space] <-> D-Sorbitol [periplasm] | several | - | k141_115_25 or k141_151_21 or k141_152_67 or k141_267_1 or k141_299_20 | -
Selenate transport via diffusion (extracellular to periplasm) | Selenate [extracellular space] <-> Selenate [periplasm] | several | - | k141_115_25 or k141_151_21 or k141_267_1 or k141_299_20 | -
L-serine transport via diffusion (extracellular to periplasm) | L-Serine [extracellular space] <-> L-Serine [periplasm] | several | - | k141_115_25 or k141_151_21 or k141_152_67 or k141_267_1 or k141_299_20 | -
Shikimate transport via diffusion (extracellular to periplasm) | Shikimate [extracellular space] <-> Shikimate [periplasm] | several | - | k141_115_25 or k141_151_21 or k141_152_67 or k141_267_1 or k141_299_20 | -
Selenite transport via diffusion (extracellular to periplasm) | Selenite [extracellular space] <-> Selenite [periplasm] | several | - | k141_115_25 or k141_151_21 or k141_267_1 or k141_299_20 | -
Sulfite transport via diffusion (extracellular to periplasm) | Sulfite [extracellular space] <-> Sulfite [periplasm] | several | - | k141_115_25 or k141_151_21 or k141_152_67 or k141_267_1 or k141_299_20 | -
Sulfate transport via diffusion (extracellular to periplasm) | Sulfate [extracellular space] <-> Sulfate [periplasm] | several | - | k141_115_25 or k141_151_21 or k141_152_67 or k141_267_1 or k141_299_20 | -
Spermidine transport via diffusion (extracellular to periplasm) | Spermidine [extracellular space] <-> Spermidine [periplasm] | several | - | k141_115_25 or k141_151_21 or k141_152_67 or k141_267_1 or k141_299_20 | -
Succinate transport via diffusion (extracellular to periplasm) | Succinate [extracellular space] <-> Succinate [periplasm] | several | - | k141_115_25 or k141_151_21 or k141_152_67 or k141_267_1 or k141_299_20 | -
Sucrose transport transport via diffusion (extracellular to periplasm) | Sucrose [extracellular space] <-> Sucrose [periplasm] | several | - | k141_115_25 or k141_151_21 or k141_267_1 or k141_299_20 | -
Sucrose transport via permease | Sucrose [periplasm] -> Sucrose [cytosol] | several | - | k141_273_2 | -
Sulfoaceate transport via diffusion (extracellular to periplasm) | Sulfoacetate [extracellular space] <-> Sulfoacetate [periplasm] | several | - | k141_115_25 or k141_151_21 or k141_152_67 or k141_267_1 or k141_299_20 | -
D Tagatose transport via diffusion extracellular to periplasm | D-Tagatose [extracellular space] <-> D-Tagatose [periplasm] | several | - | k141_115_25 or k141_151_21 or k141_267_1 or k141_299_20 | -
D-tartrate transport via diffusion (extracellular to periplasm) | D-tartrate [extracellular space] <-> D-tartrate [periplasm] | several | - | k141_115_25 or k141_151_21 or k141_267_1 or k141_299_20 | -
Tartrate transport via diffusion (extracellular to periplasm) | L-tartrate [extracellular space] <-> L-tartrate [periplasm] | several | - | k141_115_25 or k141_151_21 or k141_152_67 or k141_267_1 or k141_299_20 | -
Taurine transport via diffusion (extracellular to periplasm) | Taurine [extracellular space] <-> Taurine [periplasm] | several | - | k141_115_25 or k141_151_21 or k141_152_67 or k141_267_1 or k141_299_20 | -
Thiocyanate transport via diffusion (extracellular to periplasm) | Thiocyanate [extracellular space] <-> Thiocyanate [periplasm] | several | - | k141_115_25 or k141_151_21 or k141_152_67 or k141_267_1 or k141_299_20 | -
Tetrathionate transport via diffusion extracellular to periplasm | Tetrathionate [extracellular space] <-> Tetrathionate [periplasm] | several | - | k141_115_25 or k141_151_21 or k141_267_1 or k141_299_20 | -
Thymidine transport via diffusion (extracellular to periplasm) | Thymidine [extracellular space] <-> Thymidine [periplasm] | several | - | k141_115_25 or k141_151_21 or k141_152_67 or k141_267_1 or k141_299_20 | -
Thiamine transport via diffusion (extracellular to periplasm) | Thiamin [extracellular space] <-> Thiamin [periplasm] | several | - | k141_115_25 or k141_151_21 or k141_152_67 or k141_267_1 or k141_299_20 | -
Phospho-L-threonine transport via diffusion (extracellular to periplasm) | L-Threonine O-3-phosphate [extracellular space] <-> L-Threonine O-3-phosphate [periplasm] | several | - | k141_115_25 or k141_151_21 or k141_152_67 or k141_267_1 or k141_299_20 | -
L-threonine transport via diffusion (extracellular to periplasm) | L-Threonine [extracellular space] <-> L-Threonine [periplasm] | several | - | k141_115_25 or k141_151_21 or k141_152_67 or k141_267_1 or k141_299_20 | -
Thymine transport via diffusion (extracellular to periplasm) | Thymine [extracellular space] <-> Thymine [periplasm] | several | - | k141_115_25 or k141_151_21 or k141_152_67 or k141_267_1 or k141_299_20 | -
Trimethylamine N-oxide transport via diffusion (extracellular to periplasm) | Trimethylamine N-oxide [extracellular space] <-> Trimethylamine N-oxide [periplasm] | several | - | k141_115_25 or k141_151_21 or k141_152_67 or k141_267_1 or k141_299_20 | -
Trimethylamine transport via diffusion (extracellular to periplasm) | Trimethylamine [extracellular space] <-> Trimethylamine [periplasm] | several | - | k141_115_25 or k141_151_21 or k141_152_67 or k141_267_1 or k141_299_20 | -
Trehalose transport via diffusion (extracellular to periplasm) | Trehalose [extracellular space] <-> Trehalose [periplasm] | several | - | k141_115_25 or k141_151_21 or k141_152_67 or k141_267_1 or k141_299_20 | -
L-tryptophan transport via diffusion (extracellular to periplasm) | L-Tryptophan [extracellular space] <-> L-Tryptophan [periplasm] | several | - | k141_115_25 or k141_151_21 or k141_152_67 or k141_267_1 or k141_299_20 | -
Thiosulfate transport via diffusion (extracellular to periplasm) | Thiosulfate [extracellular space] <-> Thiosulfate [periplasm] | several | - | k141_115_25 or k141_151_21 or k141_152_67 or k141_267_1 or k141_299_20 | -
Tetracycline transport via diffusion (extracellular to periplasm) | Tetracycline [extracellular space] <-> Tetracycline [periplasm] | several | - | k141_115_25 or k141_151_21 or k141_267_1 or k141_299_20 | -
Tyramine transport via diffusion (extracellular to periplasm) | Tyramine [extracellular space] <-> Tyramine [periplasm] | several | - | k141_115_25 or k141_151_21 or k141_152_67 or k141_267_1 or k141_299_20 | -
Phopho-L-tyrosine transport via diffusion (extracellular to periplasm) | Phosphotyrosine [extracellular space] <-> Phosphotyrosine [periplasm] | several | - | k141_115_25 or k141_151_21 or k141_152_67 or k141_267_1 or k141_299_20 | -
L-tyrosine transport via diffusion (extracellular to periplasm) | L-Tyrosine [extracellular space] <-> L-Tyrosine [periplasm] | several | - | k141_115_25 or k141_151_21 or k141_152_67 or k141_267_1 or k141_299_20 | -
UDP-N-acetyl-D-glucosamine transport via diffusion (extracellular to periplasm) | UDP-N-acetyl-D-glucosamine [extracellular space] <-> UDP-N-acetyl-D-glucosamine [periplasm] | several | - | k141_115_25 or k141_151_21 or k141_152_67 or k141_267_1 or k141_299_20 | -
UDP-N-acetyl-D-galactosamine transport via diffusion (extracellular to periplasm) | UDP-N-acetyl-D-galactosamine [extracellular space] <-> UDP-N-acetyl-D-galactosamine [periplasm] | several | - | k141_115_25 or k141_151_21 or k141_152_67 or k141_267_1 or k141_299_20 | -
UDPgalactose transport via diffusion (extracellular to periplasm) | UDPgalactose [extracellular space] <-> UDPgalactose [periplasm] | several | - | k141_115_25 or k141_151_21 or k141_152_67 or k141_267_1 or k141_299_20 | -
UDP-D-glucuronate transport via diffusion (extracellular to periplasm) | UDP-D-glucuronate [extracellular space] <-> UDP-D-glucuronate [periplasm] | several | - | k141_115_25 or k141_151_21 or k141_152_67 or k141_267_1 or k141_299_20 | -
UDPglucose transport via diffusion (extracellular to periplasm) | UDPglucose [extracellular space] <-> UDPglucose [periplasm] | several | - | k141_115_25 or k141_151_21 or k141_152_67 or k141_267_1 or k141_299_20 | -
UMP transport via diffusion (extracellular to periplasm) | UMP [extracellular space] <-> UMP [periplasm] | several | - | k141_115_25 or k141_151_21 or k141_152_67 or k141_267_1 or k141_299_20 | -
Uric acid transport | Urate [extracellular space] <-> Urate [periplasm] | several | - | k141_115_25 or k141_151_21 or k141_267_1 or k141_299_20 | -
Uracil transport via diffusion (extracellular to periplasm) | Uracil [extracellular space] <-> Uracil [periplasm] | several | - | k141_115_25 or k141_151_21 or k141_152_67 or k141_267_1 or k141_299_20 | -
Urea transport via diffusion (extracellular to periplasm) | Urea [extracellular space] <-> Urea [periplasm] | several | - | k141_115_25 or k141_151_21 or k141_152_67 or k141_267_1 or k141_299_20 | -
L-valine transport via diffusion (extracellular to periplasm) | L-Valine [extracellular space] <-> L-Valine [periplasm] | several | - | k141_115_25 or k141_151_21 or k141_152_67 or k141_267_1 or k141_299_20 | -
Xanthine transport via diffusion (extracellular to periplasm) | Xanthine [extracellular space] <-> Xanthine [periplasm] | several | - | k141_115_25 or k141_151_21 or k141_152_67 or k141_267_1 or k141_299_20 | -
XMP transport via diffusion (extracellular to periplasm) | Xanthosine 5'-phosphate [extracellular space] <-> Xanthosine 5'-phosphate [periplasm] | several | - | k141_115_25 or k141_151_21 or k141_152_67 or k141_267_1 or k141_299_20 | -
Xanthosine transport via diffusion (extracellular to periplasm) | Xanthosine [extracellular space] <-> Xanthosine [periplasm] | several | - | k141_115_25 or k141_151_21 or k141_152_67 or k141_267_1 or k141_299_20 | -
L-xylulose transport via diffusion (extracellular to periplasm) | L-Xylulose [extracellular space] <-> L-Xylulose [periplasm] | several | - | k141_115_25 or k141_151_21 or k141_152_67 or k141_267_1 or k141_299_20 | -
D-xylose transport via diffusion (extracellular to periplasm) | D-Xylose [extracellular space] <-> D-Xylose [periplasm] | several | - | k141_115_25 or k141_151_21 or k141_152_67 or k141_267_1 or k141_299_20 | -
Zinc (Zn+2) transport via diffusion (extracellular to periplasm) | Zinc [extracellular space] <-> Zinc [periplasm] | several | - | k141_115_25 or k141_151_21 or k141_152_67 or k141_267_1 or k141_299_20 | -

Subsystem: Transport, Outer Membrane Porin